# Cardiolipin Biosynthesis CL(a-13:0/15:0/i-17:0/i-17:0) (SMP0679035)

Organism: Rattus norvegicus
Category: Metabolite Pathway / Metabolic
Propagated by homology from SMP0232232

## Description
Cardiolipin (CL) is an important component of the inner mitochondrial membrane where it constitutes about 20% of the total lipid composition. It is essential for the optimal function of numerous enzymes that are involved in mitochondrial energy metabolism (Wikipedia). Cardiolipin biosynthesis occurs mainly in the mitochondria, but there also exists an alternative synthesis route for CDP-diacylglycerol that takes place in the endoplasmic reticulum. This second route may supplement this pathway. All membrane-localized enzymes are coloured dark green in the image. First, dihydroxyacetone phosphate (or glycerone phosphate) from glycolysis is used by the cytosolic enzyme glycerol-3-phosphate dehydrogenase [NAD(+)] to synthesize sn-glycerol 3-phosphate. Second, the mitochondrial outer membrane enzyme glycerol-3-phosphate acyltransferase esterifies an acyl-group to the sn-1 position of sn-glycerol 3-phosphate to form 1-acyl-sn-glycerol 3-phosphate (lysophosphatidic acid or LPA). Third, the enzyme 1-acyl-sn-glycerol-3-phosphate acyltransferase converts LPA into phosphatidic acid (PA or 1,2-diacyl-sn-glycerol 3-phosphate) by esterifying an acyl-group to the sn-2 position of the glycerol backbone. PA is then transferred to the inner mitochondrial membrane to continue cardiolipin synthesis. Fourth, magnesium-dependent phosphatidate cytidylyltransferase catalyzes the conversion of PA into CDP-diacylglycerol. Fifth, CDP-diacylglycerol--glycerol-3-phosphate 3-phosphatidyltransferase synthesizes phosphatidylglycerophosphate (PGP). Sixth, phosphatidylglycerophosphatase and protein-tyrosine phosphatase dephosphorylates PGP to form phosphatidylglycerol (PG). Last, cardiolipin synthase catalyzes the synthesis of cardiolipin by transferring a phosphatidyl group from a second CDP-diacylglycerol to PG. It requires a divalent metal cation cofactor.

## References
PMID 15057822, PMID 22673903, PMID 15489334, PMID 15632090